# Pyrimidine metabolism - Neisseria meningitidis Z2491 (serogroup A)
KEGG pathway nma00240
Organism: Neisseria meningitidis Z2491 (serogroup A) (Prokaryotes > Bacteria > Betaproteobacteria > Neisseria)
The steps and any description are KEGG's general ones. This genome's genes are matched to them by orthology.
Class: Metabolism > Nucleotide metabolism

De novo pyrimidine biosynthesis, glutamine (+ PRPP) => UMP (module M00051, complete in this genome)
1) L-Glutamine => Carbamoyl phosphate. 2 ATP + L-Glutamine + HCO3- + H2O <=> 2 ADP + Orthophosphate + L-Glutamate + Carbamoyl phosphate (R00575, EC 6.3.5.5). Catalysed by carbamoyl-phosphate synthase large subunit: NMA0602; carbamoyl-phosphate synthase small subunit: NMA0608.
2) Carbamoyl phosphate => N-Carbamoyl-L-aspartate. Carbamoyl phosphate + L-Aspartate <=> Orthophosphate + N-Carbamoyl-L-aspartate (R01397, EC 2.1.3.2). Catalysed by aspartate carbamoyltransferase catalytic subunit: NMA0168; aspartate carbamoyltransferase regulatory subunit: NMA0167.
3) N-Carbamoyl-L-aspartate <=> (S)-Dihydroorotate. (S)-Dihydroorotate + H2O <=> N-Carbamoyl-L-aspartate (R01993, EC 3.5.2.3). Catalysed by dihydroorotase: NMA0884.
4) (S)-Dihydroorotate <=> Orotate. (S)-Dihydroorotate + Quinone <=> Orotate + Hydroquinone (R01868, EC 1.3.5.2). Catalysed by dihydroorotate dehydrogenase: NMA0042.
5) Orotate + 5-Phospho-alpha-D-ribose 1-diphosphate <=> Orotidine 5'-phosphate. Orotidine 5'-phosphate + Diphosphate <=> Orotate + 5-Phospho-alpha-D-ribose 1-diphosphate (R01870, EC 2.4.2.10). Catalysed by orotate phosphoribosyltransferase: NMA0582.
6) Orotidine 5'-phosphate => UMP. Orotidine 5'-phosphate <=> UMP + CO2 (R00965, EC 4.1.1.23). Catalysed by orotidine-5'-phosphate decarboxylase: NMA1033.

Pyrimidine deoxyribonucleotide biosynthesis, UDP => dTTP (module M00938, complete in this genome)
1) UDP => dUDP. dUDP + Thioredoxin disulfide + H2O <=> Thioredoxin + UDP (R02018, EC 1.17.4.1). Catalysed by ribonucleoside-diphosphate reductase alpha chain: NMA1501; ribonucleoside-diphosphate reductase beta chain: NMA1498.
2) dUDP <=> dUTP. ATP + dUDP <=> ADP + dUTP (R02331, EC 2.7.4.6). Catalysed by nucleoside-diphosphate kinase: NMA1521.
3) dUTP => dUMP. dUTP + H2O <=> dUMP + Diphosphate (R02100, EC 3.6.1.23). Catalysed by dUTP diphosphatase: NMA1112.
4) dUMP => dTMP. dUMP + 5,10-Methylenetetrahydrofolate <=> Dihydrofolate + dTMP (R02101, EC 2.1.1.45). Catalysed by thymidylate synthase: NMA1963.
5) dTMP => dTDP. ATP + dTMP <=> ADP + dTDP (R02094, EC 2.7.4.9). Catalysed by dTMP kinase: NMA0869.
6) dTDP <=> dTTP. ATP + dTDP <=> ADP + dTTP (R02093, EC 2.7.4.6). Catalysed by nucleoside-diphosphate kinase: NMA1521.

Pyrimidine ribonucleotide biosynthesis, UMP => UDP/UTP,CDP/CTP (module M00052, complete in this genome)
1) UMP <=> UDP. ATP + UMP <=> ADP + UDP (R00158, EC 2.7.4.22). Catalysed by uridylate kinase: NMA0326.
2) UDP <=> UTP. ATP + UDP <=> ADP + UTP (R00156, EC 2.7.4.6). Catalysed by nucleoside-diphosphate kinase: NMA1521.
3) UTP => CTP. ATP + UTP + Ammonia <=> ADP + Orthophosphate + CTP (R00571, EC 6.3.4.2). Catalysed by CTP synthase: NMA1742. Alternatively: ATP + UTP + L-Glutamine + H2O <=> ADP + Orthophosphate + CTP + L-Glutamate (R00573, EC 6.3.4.2). Catalysed by CTP synthase: NMA1742.
4) CTP <=> CDP. ATP + CDP <=> ADP + CTP (R00570, EC 2.7.4.6). Catalysed by nucleoside-diphosphate kinase: NMA1521.

Deoxyribonucleotide biosynthesis, ADP/GDP/CDP/UDP => dATP/dGTP/dCTP/dUTP (module M00053, complete in this genome)
1) ADP => dADP. dADP + Thioredoxin disulfide + H2O <=> Thioredoxin + ADP (R02017, EC 1.17.4.1). Catalysed by ribonucleoside-diphosphate reductase alpha chain: NMA1501; ribonucleoside-diphosphate reductase beta chain: NMA1498.
2) dADP => dATP. ATP + dADP <=> ADP + dATP (R01137, EC 2.7.4.6). Catalysed by nucleoside-diphosphate kinase: NMA1521.
3) New starting compound: GDP => dGDP. dGDP + Thioredoxin disulfide + H2O <=> GDP + Thioredoxin (R02019, EC 1.17.4.1). Catalysed by ribonucleoside-diphosphate reductase alpha chain: NMA1501; ribonucleoside-diphosphate reductase beta chain: NMA1498.
4) dGDP => dGTP. ATP + dGDP <=> ADP + dGTP (R01857, EC 2.7.4.6). Catalysed by nucleoside-diphosphate kinase: NMA1521.
5) New starting compound: CDP => dCDP. dCDP + Thioredoxin disulfide + H2O <=> Thioredoxin + CDP (R02024, EC 1.17.4.1). Catalysed by ribonucleoside-diphosphate reductase alpha chain: NMA1501; ribonucleoside-diphosphate reductase beta chain: NMA1498.
6) dCDP <=> dCTP. ATP + dCDP <=> ADP + dCTP (R02326, EC 2.7.4.6). Catalysed by nucleoside-diphosphate kinase: NMA1521.
7) New starting compound: UDP => dUDP. Reaction R02018 (NMA1501, NMA1498), as in step 1 of module M00938.
8) dUDP <=> dUTP. Reaction R02331 (NMA1521), as in step 2 of module M00938.

Further reactions
- 3-Oxopropanoate => 3-Hydroxypropanoate. 3-Hydroxypropanoate + NADP+ <=> 3-Oxopropanoate + NADPH + H+ (R09289, EC 1.1.1.-). Catalysed by 3-hydroxy acid dehydrogenase / malonic semialdehyde reductase: NMA1120.
- Uracil => UMP. UMP + Diphosphate <=> Uracil + 5-Phospho-alpha-D-ribose 1-diphosphate (R00966, EC 2.4.2.9). Catalysed by uracil phosphoribosyltransferase: NMA0985.
- UMP => Uridine. UMP + H2O <=> Uridine + Orthophosphate (R00963, EC 3.1.3.5). Catalysed by 5'-nucleotidase: NMA0425; 5'/3'-nucleotidase: NMA1693.
- dUMP => dUDP. ATP + dUMP <=> ADP + dUDP (R02098, EC 2.7.4.9). Catalysed by dTMP kinase: NMA0869.
- dUMP => Deoxyuridine. dUMP + H2O <=> Deoxyuridine + Orthophosphate (R02102, EC 3.1.3.5). Catalysed by 5'-nucleotidase: NMA0425; 5'/3'-nucleotidase: NMA1693.
- dTMP => Thymidine. dTMP + H2O <=> Thymidine + Orthophosphate (R01569, EC 3.1.3.5). Catalysed by 5'-nucleotidase: NMA0425; 5'/3'-nucleotidase: NMA1693.
- dTTP => dTMP. dTTP + H2O <=> dTMP + Diphosphate (R11323, EC 3.6.1.-). Catalysed by nucleoside triphosphate pyrophosphatase: NMA0802.
- UTP => UMP. UTP + H2O <=> UMP + Diphosphate (R00662, EC 3.6.1.-). Catalysed by nucleoside triphosphate pyrophosphatase: NMA0802.
- CTP => CMP. CTP + H2O <=> CMP + Diphosphate (R00515, EC 3.6.1.-). Catalysed by nucleoside triphosphate pyrophosphatase: NMA0802.
- CMP => Cytidine. CMP + H2O <=> Cytidine + Orthophosphate (R00511, EC 3.1.3.5). Catalysed by 5'-nucleotidase: NMA0425; 5'/3'-nucleotidase: NMA1693.
- CMP <=> CDP. ATP + CMP <=> ADP + CDP (R00512, EC 2.7.4.25). Catalysed by CMP/dCMP kinase: NMA1514.
- dCMP => Deoxycytidine. dCMP + H2O <=> Deoxycytidine + Orthophosphate (R01664, EC 3.1.3.5). Catalysed by 5'-nucleotidase: NMA0425; 5'/3'-nucleotidase: NMA1693.
- dCMP <=> dCDP. ATP + dCMP <=> ADP + dCDP (R01665, EC 2.7.4.25). Catalysed by CMP/dCMP kinase: NMA1514.
- 2'-Deoxy-5-hydroxymethylcytidine-5'-diphosphate => 2'-Deoxy-5-hydroxymethylcytidine-5'-triphosphate. 2'-Deoxy-5-hydroxymethylcytidine-5'-diphosphate + ATP <=> 2'-Deoxy-5-hydroxymethylcytidine-5'-triphosphate + ADP (R00139, EC 2.7.4.6). Catalysed by nucleoside-diphosphate kinase: NMA1521.
- dCTP => dUTP. dCTP + H2O <=> dUTP + Ammonia (R02325, EC 3.5.4.13). Catalysed by dCTP deaminase: NMA1060.
- 3'-UMP => Uridine. 3'-UMP + H2O <=> Uridine + Orthophosphate (R01877, EC 3.1.3.6). Catalysed by 5'/3'-nucleotidase: NMA1693.
- 3'-CMP => Cytidine. 3'-CMP + H2O <=> Cytidine + Orthophosphate (R02370, EC 3.1.3.6). Catalysed by 5'/3'-nucleotidase: NMA1693.

Compounds on the reference map, across all species
UDP; DNA; RNA; CMP; CTP; L-Glutamine; UTP; Urea; beta-Alanine; UMP; Uracil; CDP; 5-Phospho-alpha-D-ribose 1-diphosphate; Carbamoyl phosphate; Thymine; Thymidine; 3-Oxopropanoate; dCMP; Orotate; Uridine; (S)-Dihydroorotate; dTDP; dTMP; dUMP; Cytosine; Malonate; 5,6-Dihydrouracil; N-Carbamoyl-L-aspartate; dCTP; dTTP; dUTP; Cytidine; Deoxyuridine; 2-Deoxy-D-ribose 1-phosphate; dCDP; Barbiturate; Deoxycytidine; 3',5'-Cyclic CMP; 3-Hydroxypropanoate; Orotidine 5'-phosphate; Pseudouridine 5'-phosphate; (R)-3-Amino-2-methylpropanoate; dUDP; 3'-UMP; Carbamate; Pseudouridine; Methylmalonate; 2',3'-Cyclic CMP; 2',3'-Cyclic UMP; 5-Methylcytosine; 3-Ureidopropionate; 5-Hydroxymethyldeoxycytidylate; 5-Methylbarbiturate; 3'-CMP; P1,P4-Bis(5'-uridyl) tetraphosphate; 2'-Deoxy-5-hydroxymethylcytidine-5'-diphosphate; 2'-Deoxy-5-hydroxymethylcytidine-5'-triphosphate; 3-Oxo-3-ureidopropanoate; (Z)-3-Ureidoacrylate peracid; (Z)-3-Peroxyaminoacrylate; Aminoacrylate; Ureidoacrylate; 3-Oxo-3-ureidoisobutyrate; (R)-5,6-Dihydrothymine; (R)-3-Ureidoisobutyrate; 3',5'-Cyclic UMP

Modules complete in this genome
- De novo pyrimidine biosynthesis, glutamine (+ PRPP) => UMP (M00051)
- Pyrimidine ribonucleotide biosynthesis, UMP => UDP/UTP,CDP/CTP (M00052)
- Deoxyribonucleotide biosynthesis, ADP/GDP/CDP/UDP => dATP/dGTP/dCTP/dUTP (M00053)
- Pyrimidine deoxyribonucleotide biosynthesis, UDP => dTTP (M00938)

Related pathways
- Pentose phosphate pathway; Arginine biosynthesis; Alanine, aspartate and glutamate metabolism; Valine, leucine and isoleucine degradation; beta-Alanine metabolism
